# Cardiolipin Biosynthesis CL(i-13:0/i-15:0/a-21:0/i-14:0) (SMP0057941, PW058866)

Organism: Homo sapiens
Category: Metabolite Pathway / Disease

## Summary
Cardiolipin (CL) is an important component of the inner mitochondrial membrane where it constitutes about 20% of the total lipid composition. It is essential for the optimal function of numerous enzymes that are involved in mitochondrial energy metabolism. (Wikipedia) Cardiolipin biosynthesis occurs mainly in the mitochondria, but there also exists an alternative synthesis route for CDP-diacylglycerol that takes place in the endoplasmic reticulum. This second route may supplement this pathway. All membrane-localized enzymes are coloured dark green in the image. First, dihydroxyacetone phosphate (or glycerone phosphate) from glycolysis is used by the cytosolic enzyme glycerol-3-phosphate dehydrogenase [NAD(+)] to synthesize sn-glycerol 3-phosphate. Second, the mitochondrial outer membrane enzyme glycerol-3-phosphate acyltransferase esterifies an acyl-group to the sn-1 position of sn-glycerol 3-phosphate to form 1-acyl-sn-glycerol 3-phosphate (lysophosphatidic acid or LPA). Third, the enzyme 1-acyl-sn-glycerol-3-phosphate acyltransferase converts LPA into phosphatidic acid (PA or 1,2-diacyl-sn-glycerol 3-phosphate) by esterifying an acyl-group to the sn-2 position of the glycerol backbone. PA is then transferred to the inner mitochondrial membrane to continue cardiolipin synthesis. Fourth, magnesium-dependent phosphatidate cytidylyltransferase catalyzes the conversion of PA into CDP-diacylglycerol. Fifth, CDP-diacylglycerol--glycerol-3-phosphate 3-phosphatidyltransferase synthesizes phosphatidylglycerophosphate (PGP). Sixth, phosphatidylglycerophosphatase and protein-tyrosine phosphatase dephosphorylates PGP to form phosphatidylglycerol (PG). Last, cardiolipin synthase catalyzes the synthesis of cardiolipin by transferring a phosphatidyl group from a second CDP-diacylglycerol to PG. It requires a divalent metal cation cofactor. Newly synthesized cardiolipins undergo remodeling, a process carried out by the enzyme tafazzin. A mutated tafazzin gene disrupts this post-synthetic remodeling and causes Barth syndrome (BTHS), an X-linked human disease (PMID: 16973164). BTHS patients seem to lack acyl specificity and consequently, many potential cardiolipin species can exist (PMID: 16226238).

## Reactions
1. NADH + Dihydroxyacetone phosphate + Hydrogen Ion => NAD + Glycerol 3-phosphate; catalyst: Glycerol-3-phosphate dehydrogenase [NAD(+)], cytoplasmic (GPD1)
2. Isotridecanoyl-CoA + Glycerol 3-phosphate => Coenzyme A + LPA(i-13:0/0:0); catalyst: Glycerol-3-phosphate acyltransferase 1, mitochondrial (GPAM)
3. LPA(i-13:0/0:0) + Isopentadecanoyl-CoA => Coenzyme A + PA(i-13:0/i-15:0); catalyst: 1-acyl-sn-glycerol-3-phosphate acyltransferase epsilon (AGPAT5)
4. PA(i-13:0/i-15:0) + Cytidine triphosphate => CDP-DG(i-13:0/i-15:0) + Pyrophosphate; catalyst: Phosphatidate cytidylyltransferase 2 (CDS2); EC 2.7.7.41
5. CDP-DG(i-13:0/i-15:0) + Glycerol 3-phosphate => Cytidine monophosphate + PGP(i-13:0/i-15:0); catalyst: CDP-diacylglycerol--glycerol-3-phosphate 3-phosphatidyltransferase, mitochondrial (PGS1); EC 2.7.8.5
6. Water + PGP(i-13:0/i-15:0) => PG(i-13:0/i-15:0) + Phosphate; catalyst: Phosphatidylglycerophosphatase and protein-tyrosine phosphatase 1 (PTPMT1)
7. PG(i-13:0/i-15:0) + CDP-DG(a-21:0/i-14:0) => Cytidine monophosphate + CL(i-13:0/i-15:0/a-21:0/i-14:0); catalyst: Cardiolipin synthase (CRLS1)

## Linked pathways
Glycolysis via Dihydroxyacetone phosphate

## Proteins
Phosphatidate cytidylyltransferase 2 (CDS2, O95674); Cardiolipin synthase (CRLS1, Q9UJA2); CDP-diacylglycerol--glycerol-3-phosphate 3-phosphatidyltransferase, mitochondrial (PGS1, Q32NB8); Glycerol-3-phosphate acyltransferase 1, mitochondrial (GPAM, Q9HCL2); Glycerol-3-phosphate dehydrogenase [NAD(+)], cytoplasmic (GPD1, P21695); Phosphatidylglycerophosphatase and protein-tyrosine phosphatase 1 (PTPMT1, Q8WUK0); 1-acyl-sn-glycerol-3-phosphate acyltransferase epsilon (AGPAT5, Q9NUQ2)

## Metabolites
CDP-DG(a-21:0/i-14:0); CDP-DG(i-13:0/i-15:0); CL(i-13:0/i-15:0/a-21:0/i-14:0); Coenzyme A; Cytidine monophosphate; Cytidine triphosphate; Dihydroxyacetone phosphate; Glycerol 3-phosphate; Hydrogen Ion; Isopentadecanoyl-CoA; Isotridecanoyl-CoA; LPA(i-13:0/0:0); NAD; NADH; PA(i-13:0/i-15:0); PG(i-13:0/i-15:0); PGP(i-13:0/i-15:0); Phosphate; Pyrophosphate; Water

## References
PMID 16678169, PMID 21173190, PMID 22409430, PMID 18238778, PMID 16460752, PMID 24549054, PMID 7772607, PMID 14702039, PMID 17974005